bin3.mdl (vicru93/Community-scale-metabolic-modelling-in-AD): genome-scale metabolic model of an organism or community that the file does not name
File bin3.mdl.xml in the GitHub repository vicru93/Community-scale-metabolic-modelling-in-AD.

The model has 796 reactions, 825 metabolites and 908 genes. Metabolites by compartment: cytosol 754, extracellular space 71.
The model file names no subsystems; reactions are grouped by the subsystem or pathway that their identifiers have in BiGG, VMH, KEGG or MetaCyc, so a group may be only a fragment of its pathway.

Subsystems (reactions, genes):
- Reactions with no subsystem: 85, 130
- Exchange and demand reactions: 73, 0
- Purine metabolism: 47, 44
- Transport: 32, 39
- Pyrimidine metabolism: 30, 36
- Glycerophospholipid metabolism: 28, 13
- Fatty acid biosynthesis: 24, 16
- Glycine, serine and threonine metabolism: 20, 42
- Porphyrin and chlorophyll metabolism: 17, 2
- Arginine and proline metabolism: 15, 22
- Cysteine and methionine metabolism: 14, 23
- Terpenoid backbone biosynthesis: 14, 14
- Phenylalanine, tyrosine and tryptophan biosynthesis: 14, 26
- Glycolysis / Gluconeogenesis: 13, 36
- Transport, extracellular: 13, 17
- Alanine, aspartate and glutamate metabolism: 13, 60
- Lysine biosynthesis: 13, 24
- Citrate cycle (TCA cycle): 12, 36
- Ubiquinone and other terpenoid-quinone biosynthesis: 12, 22
- Lipopolysaccharide biosynthesis: 12, 4
- Valine, leucine and isoleucine degradation: 11, 10
- Pentose and glucuronate interconversions: 11, 24
- Nicotinate and nicotinamide metabolism: 11, 13
- Transport, Inner Membrane: 11, 11
- Histidine metabolism: 10, 20
- Starch and sucrose metabolism: 9, 27
- Galactose metabolism: 9, 26
- Amino sugar and nucleotide sugar metabolism: 9, 13
- Inorganic Ion Transport and Metabolism: 9, 11
- Riboflavin metabolism: 8, 5
- One carbon pool by folate: 8, 11
- Propanoate metabolism: 8, 21
- Vitamin B6 metabolism: 7, 16
- Pentose phosphate pathway: 7, 12
- Peptidoglycan biosynthesis: 6, 12
- Streptomycin biosynthesis: 6, 32
- Pantothenate and CoA biosynthesis: 6, 11
- Valine, leucine and isoleucine biosynthesis: 6, 2
- Folate biosynthesis: 5, 11
- Oxidative Phosphorylation: 5, 8
- Alternate Carbon Metabolism: 5, 24
- Fructose and mannose metabolism: 5, 8
- Nitrogen metabolism: 4, 8
- Cofactor and Prosthetic Group Biosynthesis: 4, 2
- superpathway of chorismate metabolism: 4, 4
- biotin biosynthesis I: 4, 4
- Transport, Outer Membrane Porin: 4, 1
- Transport, Mitochondrial: 4, 0
- Fatty acid elongation: 4, 0
- Methane metabolism: 3, 6
- Cell Envelope Biosynthesis: 3, 1
- Pyruvate metabolism: 3, 11
- D-Glutamine and D-glutamate metabolism: 3, 14
- Murein Recycling: 2, 2
- Cysteine Metabolism: 2, 8
- Taurine and hypotaurine metabolism: 2, 4
- Inositol phosphate metabolism: 2, 2
- Lipoic acid metabolism: 2, 4
- Murein Biosynthesis: 2, 2
- Lysine degradation: 2, 2
- Citric Acid Cycle: 2, 2
- Butanoate metabolism: 2, 12
- Fatty acid activation: 2, 10
- Glutathione metabolism: 2, 10
- aerobic respiration I (cytochrome c): 2, 6
- beta-Alanine metabolism: 2, 8
- long-chain fatty acid activation: 2, 10
- Nucleotide Salvage Pathway: 2, 2
- D-Alanine metabolism: 2, 0
- D-arabinose degradation II: 1, 1
- Selenoamino acid metabolism: 1, 2
- Steroid hormone biosynthesis: 1, 6
- L-lysine biosynthesis I: 1, 2
- glycerol degradation I: 1, 2
- Carbon fixation in photosynthetic organisms: 1, 2
- Purine and Pyrimidine Biosynthesis: 1, 4
- superoxide radicals degradation: 1, 2
- choline-O-sulfate degradation: 1, 4
- Respiration: 1, 2
- Glyoxylate and dicarboxylate metabolism: 1, 2
- rubber biosynthesis: 1, 2
- heterolactic fermentation: 1, 4
- Thiamine metabolism: 1, 2
- Methionine Metabolism: 1, 2
- acetoin degradation: 1, 2
- Sulfur metabolism: 1, 1
- Carotenoid biosynthesis: 1, 2
- Glycerolipid metabolism: 1, 2
- Carbon fixation pathways in prokaryotes: 1, 2
- trehalose biosynthesis I: 1, 1
- Nucleotide Metabolism: 1, 2
- Transport, periplasmatic: 1, 1
- Aminobenzoate degradation: 1, 6
- Cofactor and Prosthetic Group Metabolism: 1, 2
- muropeptide degradation: 1, 2
- sedoheptulose bisphosphate bypass: 1, 4
- Phenylalanine metabolism: 1, 7
- Sphingolipid metabolism: 1, 2
- pyruvate fermentation to acetate and lactate I: 1, 9
- superpathway of branched chain amino acid biosynthesis: 1, 2
- ATP biosynthesis: 1, 24
- superpathway of fucose and rhamnose degradation: 1, 2
- lipoate biosynthesis and incorporation III (Bacillus): 1, 2
- thioredoxin pathway: 1, 4
- glycogen degradation I: 1, 2
- thiazole component of thiamine diphosphate biosynthesis I: 1, 2
- Transport, Vacuolar: 1, 0
- Tryptophan metabolism: 1, 0
- aminopropanol phosphate biosynthesis II: 1, 0
- L-lysine degradation VII: 1, 0
- superpathway of (Kdo)2-lipid A biosynthesis: 1, 0
- Valine, leucine, and isoleucine metabolism: 1, 0
- Fatty Acid Degradation: 1, 0
- Teichoic acid biosynthesis: 1, 0
- superpathway of phospholipid biosynthesis I (bacteria): 1, 0
- Fatty acid oxidation: 1, 0
- Synthesis and degradation of ketone bodies: 1, 0
- glycine betaine biosynthesis IV (from glycine): 1, 0
- Fatty Acid Metabolism: 1, 0
- Lipids: 1, 0

Biomass reaction GramNegativeBiomass: 0.0121667 DNA + 0.544167 Protein + 0.191167 mRNA + 0.00160004 CoA + 0.00160004 ACP + 0.00160004 NAD + 0.00160004 NADP + 0.00160004 K+ + 0.00160004 Mg + 0.00160004 fe3 + 0.00160004 Ca2+ + 0.00160004 Cl- + 0.00160004 Co2+ + 0.00160004 Cu2+ + 0.00160004 FAD + 0.00160004 Fe2+ + 0.00160004 Mn2+ + 0.00160004 Sulfate + 0.00160004 Zn2+ + 0.00160004 Pyridoxal phosphate + 0.00160004 Riboflavin + 0.00160004 S-Adenosyl-L-methionine + 0.00160004 10-Formyltetrahydrofolate + 0.00160004 Tetrahydrofolate + 0.00160004 5-Methyltetrahydrofolate + 0.00160004 GSH + 0.00160004 Heme + 0.00160004 Siroheme + 0.00160004 Spermidine + 0.00160004 Putrescine + 0.00160004 TPP + 0.00160004 Ubiquinone-8 + 0.00160004 2-Demethylmenaquinone 8 + 0.00160004 Menaquinone 8 + 0.00160004 Calomide + 0.0248035 Stearoylcardiolipin (B. subtilis) + 0.0248035 Phosphatidylglycerol dioctadecanoyl + 0.0248035 phosphatidylethanolamine dioctadecanoyl + 0.0320793 Lauroyl-KDO2-lipid IV(A) + 0.0320793 Bactoprenyl diphosphate + 0.0320793 Peptidoglycan polymer (n subunits) + 40 ATP + 40 H2O => 0.00160004 apo-ACP + 39.9984 Phosphate + 0.00160004 Dimethylbenzimidazole + 0.00160004 Cobinamide + 0.0320793 Peptidoglycan polymer (n-1 subunits) + 40 ADP + 40 H+ + Biomass